# Methane metabolism - Agathobacter rectalis DSM 17629
KEGG pathway ert00680
Organism: Agathobacter rectalis DSM 17629 (Prokaryotes > Bacteria > Clostridia > Agathobacter)
Derived from the reference map by orthology, which does not show that the pathway is active here.
Class: Metabolism > Energy metabolism

Serine biosynthesis, glycerate-3P => serine (module M00020, partly present)
1. 3-Phospho-D-glycerate => 3-Phosphonooxypyruvate. 3-Phospho-D-glycerate + NAD+ <=> 3-Phosphonooxypyruvate + NADH + H+ (R01513, EC 1.1.1.95). Catalysed by D-3-phosphoglycerate dehydrogenase / 2-oxoglutarate reductase: EUR_14700.
2. 3-Phosphonooxypyruvate => O-Phospho-L-serine. Reaction R04173. No gene is listed for this step.
3. O-Phospho-L-serine => L-Serine. O-Phospho-L-serine + H2O <=> L-Serine + Orthophosphate (R00582, EC 3.1.3.3). Catalysed by phosphoserine / homoserine phosphotransferase: EUR_08070.

Formaldehyde assimilation, ribulose monophosphate pathway (module M00345, partly present)
1. D-Ribulose 5-phosphate + Formaldehyde => D-arabino-Hex-3-ulose 6-phosphate. Reaction R05338. No gene is listed for this step.
2. D-arabino-Hex-3-ulose 6-phosphate => D-Fructose 6-phosphate. Reaction R05339. No gene is listed for this step.
3. D-Fructose 6-phosphate => D-Fructose 1,6-bisphosphate. ATP + D-Fructose 6-phosphate <=> ADP + D-Fructose 1,6-bisphosphate (R00756, EC 2.7.1.11). Catalysed by 6-phosphofructokinase 1: EUR_20890; ATP-dependent phosphofructokinase / diphosphate-dependent phosphofructokinase: EUR_28010, EUR_32140.
4. D-Fructose 1,6-bisphosphate <=> D-Glyceraldehyde 3-phosphate. D-Fructose 1,6-bisphosphate <=> Glycerone phosphate + D-Glyceraldehyde 3-phosphate (R01068, EC 4.1.2.13). Catalysed by fructose-bisphosphate aldolase, class II: EUR_03210.

Further reactions
* Glycine => L-Serine. 5,10-Methylenetetrahydrofolate + Glycine + H2O <=> Tetrahydrofolate + L-Serine (R00945, EC 2.1.2.1). Catalysed by glycine hydroxymethyltransferase: EUR_09170, EUR_21270.
* 2-Phospho-D-glycerate <=> Phosphoenolpyruvate. 2-Phospho-D-glycerate <=> Phosphoenolpyruvate + H2O (R00658, EC 4.2.1.11). Catalysed by enolase 1/2/3: EUR_24550.
* Acetate <=> Acetyl phosphate. ATP + Acetate <=> ADP + Acetyl phosphate (R00315, EC 2.7.2.1). Catalysed by acetate kinase: EUR_09670.
* Acetyl phosphate <=> Acetyl-CoA. Acetyl-CoA + Orthophosphate <=> CoA + Acetyl phosphate (R00230, EC 2.3.1.8). Catalysed by phosphate acetyltransferase: EUR_10150.
* D-Fructose 1,6-bisphosphate => D-Fructose 6-phosphate. D-Fructose 1,6-bisphosphate + H2O <=> D-Fructose 6-phosphate + Orthophosphate (R00762, EC 3.1.3.11). Catalysed by fructose-1,6-bisphosphatase III: EUR_10000, EUR_19720.
* L-Serine => 5,10-Methylenetetrahydromethanopterin. L-Serine + 5,6,7,8-Tetrahydromethanopterin <=> 5,10-Methylenetetrahydromethanopterin + Glycine + H2O (R09099, EC 2.1.2.1). Catalysed by glycine hydroxymethyltransferase: EUR_09170, EUR_21270.
* 2-Phospho-D-glycerate <=> 3-Phospho-D-glycerate (R01518, EC 5.4.2.11, 5.4.2.12). Catalysed by 2,3-bisphosphoglycerate-dependent phosphoglycerate mutase: EUR_02560; 2,3-bisphosphoglycerate-independent phosphoglycerate mutase: EUR_09370.
